Beta oxidation of even-chain fatty acids (mitochondrial) in Homo sapiens
Subsystem of ecModel_batch (SysBioChalmers/EnzymeConstrained_humanModels), a genome-scale metabolic model of Homo sapiens. It holds 59 reactions and 12 genes.
The model file names no subsystems; reactions are grouped by the subsystem or pathway that their identifiers have in BiGG, VMH, KEGG or MetaCyc, so a group may be only a fragment of its pathway.

1. (arm) (arm_HMR_3107)
   docosanoyl-CoA + FAD => pmet_HMR_3107  (mitochondria)
   Genes: ACADVL or ACADL or ACADM or ACAD9

2. (arm) (arm_HMR_3108)
   (2E)-docosenoyl-CoA + H2O => pmet_HMR_3108  (mitochondria)
   Genes: HADHA or ECHS1

3. (arm) (arm_HMR_3109)
   3-hydroxydocosanoyl-CoA + NAD+ => pmet_HMR_3109  (mitochondria)
   Genes: HSD17B10 or HADHA or HADH

4. (arm) (arm_HMR_3110)
   3-oxodocosanoyl-CoA + CoA => pmet_HMR_3110  (mitochondria)
   Genes: HADHA or HADHB or ACAA2

5. (arm) (arm_HMR_3111)
   eicosanoyl-CoA + FAD => pmet_HMR_3111  (mitochondria)
   Genes: ACADVL or ACADL or ACADM or ACAD9

6. (arm) (arm_HMR_3112)
   (2E)-eicosenoyl-CoA + H2O => pmet_HMR_3112  (mitochondria)
   Genes: HADHA or ECHS1

7. (arm) (arm_HMR_3113)
   3-hydroxyeicosanoyl-CoA + NAD+ => pmet_HMR_3113  (mitochondria)
   Genes: HSD17B10 or HADHA or HADH

8. (arm) (arm_HMR_3114)
   3-oxoeicosanoyl-CoA + CoA => pmet_HMR_3114  (mitochondria)
   Genes: HADHA or HADHB or ACAA2

9. (arm) (arm_HMR_3115)
   FAD + stearoyl-CoA => pmet_HMR_3115  (mitochondria)
   Genes: ACADVL or ACADL or ACADM or ACAD9

10. (arm) (arm_HMR_3116)
   (2E)-octadecenoyl-CoA + H2O => pmet_HMR_3116  (mitochondria)
   Genes: HADHA or ECHS1

11. (arm) (arm_HMR_3117)
   3-hydroxyoctadecanoyl-CoA + NAD+ => pmet_HMR_3117  (mitochondria)
   Genes: HSD17B10 or HADHA or HADH

12. (arm) (arm_HMR_3118)
   3-oxooctadecanoyl-CoA + CoA => pmet_HMR_3118  (mitochondria)
   Genes: HADHA or HADHB or ACAA2

13. (arm) (arm_HMR_3121)
   FAD + palmitoyl-CoA => pmet_HMR_3121  (mitochondria)
   Genes: ACADVL or ACADL or ACADM or ACAD9

14. (arm) (arm_HMR_3122)
   (2E)-hexadecenoyl-CoA + H2O => pmet_HMR_3122  (mitochondria)
   Genes: HADHA or ECHS1

15. (arm) (arm_HMR_3123)
   (S)-3-hydroxyhexadecanoyl-CoA + NAD+ => pmet_HMR_3123  (mitochondria)
   Genes: HSD17B10 or HADHA or HADH

16. (arm) (arm_HMR_3125)
   3-oxopalmitoyl-CoA + CoA => pmet_HMR_3125  (mitochondria)
   Genes: HADHA or HADHB or ACAA2

17. (arm) (arm_HMR_3128)
   FAD + myristoyl-CoA => pmet_HMR_3128  (mitochondria)
   Genes: ACADVL or ACADL or ACADM or ACAD9

18. (arm) (arm_HMR_3129)
   (2E)-tetradecenoyl-CoA + H2O => pmet_HMR_3129  (mitochondria)
   Genes: HADHA or ECHS1

19. (arm) (arm_HMR_3130)
   (S)-3-hydroxytetradecanoyl-CoA + NAD+ => pmet_HMR_3130  (mitochondria)
   Genes: HSD17B10 or HADHA or HADH

20. (arm) (arm_HMR_3132)
   3-oxotetradecanoyl-CoA + CoA => pmet_HMR_3132  (mitochondria)
   Genes: HADHA or HADHB or ACAA2

21. (arm) (arm_HMR_3135)
   FAD + lauroyl-CoA => pmet_HMR_3135  (mitochondria)
   Genes: ACADVL or ACADL or ACADM or ACAD9

22. (arm) (arm_HMR_3136)
   (2E)-dodecenoyl-CoA + H2O => pmet_HMR_3136  (mitochondria)
   Genes: HADHA or ECHS1

23. (arm) (arm_HMR_3137)
   (S)-3-hydroxydodecanoyl-CoA + NAD+ => pmet_HMR_3137  (mitochondria)
   Genes: HSD17B10 or HADHA or HADH

24. (arm) (arm_HMR_3139)
   3-oxododecanoyl-CoA + CoA => pmet_HMR_3139  (mitochondria)
   Genes: HADHA or HADHB or ACAA2

25. (arm) (arm_HMR_3142)
   decanoyl-CoA + FAD => pmet_HMR_3142  (mitochondria)
   Genes: ACADM or ACAD9

26. (arm) (arm_HMR_3143)
   (2E)-decenoyl-CoA + H2O => pmet_HMR_3143  (mitochondria)
   Genes: HADHA or ECHS1

27. (arm) (arm_HMR_3144)
   (S)-hydroxydecanoyl-CoA + NAD+ => pmet_HMR_3144  (mitochondria)
   Genes: HSD17B10 or HADHA or HADH

28. (arm) (arm_HMR_3146)
   3-oxodecanoyl-CoA + CoA => pmet_HMR_3146  (mitochondria)
   Genes: HADHA or HADHB or ACAA2

29. (arm) (arm_HMR_3149)
   FAD + octanoyl-CoA => pmet_HMR_3149  (mitochondria)
   Genes: ACADM or ACAD9

30. (arm) (arm_HMR_3150)
   (2E)-octenoyl-CoA + H2O => pmet_HMR_3150  (mitochondria)
   Genes: HADHA or ECHS1

31. (arm) (arm_HMR_3151)
   (S)-hydroxyoctanoyl-CoA + NAD+ => pmet_HMR_3151  (mitochondria)
   Genes: HSD17B10 or HADHA or HADH

32. (arm) (arm_HMR_3153)
   3-oxooctanoyl-CoA + CoA => pmet_HMR_3153  (mitochondria)
   Genes: HADHA or HADHB or ACAA2

33. (No1) (HMR_3156No1)
   FAD [mitochondria] + hexanoyl-CoA [mitochondria] + 1.65344e-05 prot_P45954 [extracellular] => (2E)-hexenoyl-CoA [mitochondria] + FADH2 [mitochondria]
   Genes: ACADSB

34. (arm) (arm_HMR_3157)
   (2E)-hexenoyl-CoA + H2O => pmet_HMR_3157  (mitochondria)
   Genes: HADHA or ECHS1

35. (arm) (arm_HMR_3158)
   (S)-hydroxyhexanoyl-CoA + NAD+ => pmet_HMR_3158  (mitochondria)
   Genes: HSD17B10 or HADHA or HADH

36. (arm) (arm_HMR_3160)
   3-oxohexanoyl-CoA + CoA => pmet_HMR_3160  (mitochondria)
   Genes: HADHA or HADHB or ACAA2

37. (arm) (arm_HMR_3398)
   (9E)-tetradecenoyl-CoA + 6 CoA + 5 FAD + 6 H2O + 6 NAD+ => pmet_HMR_3398  (mitochondria)
   Genes: ACAA1 or HSD17B10 or ACADVL or HADHA or ACADL or ACADM or ECHS1 or HADHB or HADH or ACAA2 or ACAD9

38. (arm) (arm_HMR_3406)
   (13Z)-octadecenoyl-CoA + 8 CoA + 7 FAD + 8 H2O + 8 NAD+ => pmet_HMR_3406  (mitochondria)
   Genes: ACAA1 or HSD17B10 or ACADVL or HADHA or ACADL or ACADM or ECHS1 or HADHB or HADH or ACAA2 or ACAD9

39. (arm) (arm_HMR_3407)
   (9E)-octadecenoyl-CoA + 8 CoA + 7 FAD + 8 H2O + 8 NAD+ => pmet_HMR_3407  (mitochondria)
   Genes: ACAA1 or HSD17B10 or ACADVL or HADHA or ACADL or ACADM or ECHS1 or HADHB or HADH or ACAA2 or ACAD9

40. (arm) (arm_HMR_3408)
   (7Z)-octadecenoyl-CoA + 8 CoA + 7 FAD + 8 H2O + 8 NAD+ => pmet_HMR_3408  (mitochondria)
   Genes: ACAA1 or HSD17B10 or ACADVL or HADHA or ACADL or ACADM or ECHS1 or HADHB or HADH or ACAA2 or ACAD9

41. (arm) (arm_HMR_3409)
   (6Z,9Z)-octadecadienoyl-CoA + 8 CoA + 6 FAD + 8 H2O + 8 NAD+ => pmet_HMR_3409  (mitochondria)
   Genes: ACAA1 or HSD17B10 or ACADVL or HADHA or ACADL or ACADM or ECHS1 or HADHB or HADH or ACAA2 or ACAD9

42. (arm) (arm_HMR_3411)
   9-eicosenoyl-CoA + 9 CoA + 8 FAD + 9 H2O + 9 NAD+ => pmet_HMR_3411  (mitochondria)
   Genes: ACAA1 or HSD17B10 or ACADVL or HADHA or ACADL or ACADM or ECHS1 or HADHB or HADH or ACAA2 or ACAD9

43. (arm) (arm_HMR_3413)
   (8Z,11Z)-eicosadienoyl-CoA + 9 CoA + 7 FAD + 9 H2O + 9 NAD+ => pmet_HMR_3413  (mitochondria)
   Genes: ACAA1 or HSD17B10 or ACADVL or HADHA or ACADL or ACADM or ECHS1 or HADHB or HADH or ACAA2 or ACAD9

44. (arm) (arm_HMR_3414)
   (5Z,8Z,11Z)-eicosatrienoyl-CoA + 9 CoA + 6 FAD + 9 H2O + 9 NAD+ => pmet_HMR_3414  (mitochondria)
   Genes: ACAA1 or HSD17B10 or ACADVL or HADHA or ACADL or ACADM or ECHS1 or HADHB or HADH or ACAA2 or ACAD9

45. (arm) (arm_HMR_3416)
   (11Z)-docosenoyl-CoA + 10 CoA + 9 FAD + 10 H2O + 10 NAD+ => pmet_HMR_3416  (mitochondria)
   Genes: ACAA1 or HSD17B10 or ACADVL or HADHA or ACADL or ACADM or ECHS1 or HADHB or HADH or ACAA2 or ACAD9

46. (arm) (arm_HMR_3421)
   (7Z,10Z,13Z,16Z)-docosatetraenoyl-CoA + 10 CoA + 6 FAD + 10 H2O + 10 NAD+ => pmet_HMR_3421  (mitochondria)
   Genes: ACAA1 or HSD17B10 or ACADVL or HADHA or ACADL or ACADM or ECHS1 or HADHB or HADH or ACAA2 or ACAD9

47. (arm) (arm_HMR_3422)
   (4Z,7Z,10Z,13Z,16Z)-docosapentaenoyl-CoA + 10 CoA + 5 FAD + 10 H2O + 10 NAD+ => pmet_HMR_3422  (mitochondria)
   Genes: ACAA1 or HSD17B10 or ACADVL or HADHA or ACADL or ACADM or ECHS1 or HADHB or HADH or ACAA2 or ACAD9

48. (arm) (arm_HMR_3423)
   (11Z,14Z)-eicosadienoyl-CoA + 9 CoA + 7 FAD + 9 H2O + 9 NAD+ => pmet_HMR_3423  (mitochondria)
   Genes: ACAA1 or HSD17B10 or ACADVL or HADHA or ACADL or ACADM or ECHS1 or HADHB or HADH or ACAA2 or ACAD9

49. (arm) (arm_HMR_3424)
   (13Z,16Z)-docosadienoyl-CoA + 10 CoA + 8 FAD + 10 H2O + 10 NAD+ => pmet_HMR_3424  (mitochondria)
   Genes: ACAA1 or HSD17B10 or ACADVL or HADHA or ACADL or ACADM or ECHS1 or HADHB or HADH or ACAA2 or ACAD9

50. (arm) (arm_HMR_3425)
   10,13,16-docosatrienoyl-CoA + 10 CoA + 7 FAD + 10 H2O + 10 NAD+ => pmet_HMR_3425  (mitochondria)
   Genes: ACAA1 or HSD17B10 or ACADVL or HADHA or ACADL or ACADM or ECHS1 or HADHB or HADH or ACAA2 or ACAD9

51. (arm) (arm_HMR_3426)
   8 CoA + 5 FAD + 8 H2O + linolenoyl-CoA + 8 NAD+ => pmet_HMR_3426  (mitochondria)
   Genes: ACAA1 or HSD17B10 or ACADVL or HADHA or ACADL or ACADM or ECHS1 or HADHB or HADH or ACAA2 or ACAD9

52. (arm) (arm_HMR_9719)
   (6Z,9Z,12Z,15Z)-octadecatetraenoyl-CoA + 8 CoA + 4 FAD + 8 H2O + 8 NAD+ => pmet_HMR_9719  (mitochondria)
   Genes: ACAA1 or HSD17B10 or ACADVL or HADHA or ACADL or ACADM or ECHS1 or HADHB or HADH or ACAA2 or ACAD9

53. (arm) (arm_HMR_3427)
   (8Z,11Z,14Z,17Z)-eicosatetraenoyl-CoA + 9 CoA + 5 FAD + 9 H2O + 9 NAD+ => pmet_HMR_3427  (mitochondria)
   Genes: ACAA1 or HSD17B10 or ACADVL or HADHA or ACADL or ACADM or ECHS1 or HADHB or HADH or ACAA2 or ACAD9

54. (arm) (arm_HMR_3428)
   (5Z,8Z,11Z,14Z,17Z)-eicosapentaenoyl-CoA + 9 CoA + 4 FAD + 9 H2O + 9 NAD+ => pmet_HMR_3428  (mitochondria)
   Genes: ACAA1 or HSD17B10 or ACADVL or HADHA or ACADL or ACADM or ECHS1 or HADHB or HADH or ACAA2 or ACAD9

55. (arm) (arm_HMR_3429)
   (7Z,10Z,13Z,16Z,19Z)-docosapentaenoyl-CoA + 10 CoA + 5 FAD + 10 H2O + 10 NAD+ => pmet_HMR_3429  (mitochondria)
   Genes: ACAA1 or HSD17B10 or ACADVL or HADHA or ACADL or ACADM or ECHS1 or HADHB or HADH or ACAA2 or ACAD9

56. (arm) (arm_HMR_3430)
   (4Z,7Z,10Z,13Z,16Z,19Z)-docosahexaenoyl-CoA + 10 CoA + 4 FAD + 10 H2O + 10 NAD+ => pmet_HMR_3430  (mitochondria)
   Genes: ACAA1 or HSD17B10 or ACADVL or HADHA or ACADL or ACADM or ECHS1 or HADHB or HADH or ACAA2 or ACAD9

57. (arm) (arm_HMR_3431)
   (11Z,14Z,17Z)-eicosatrienoyl-CoA + 9 CoA + 6 FAD + 9 H2O + 9 NAD+ => pmet_HMR_3431  (mitochondria)
   Genes: ACAA1 or HSD17B10 or ACADVL or HADHA or ACADL or ACADM or ECHS1 or HADHB or HADH or ACAA2 or ACAD9

58. (arm) (arm_HMR_3432)
   13,16,19-docosatrienoyl-CoA + 10 CoA + 7 FAD + 10 H2O + 10 NAD+ => pmet_HMR_3432  (mitochondria)
   Genes: ACAA1 or HSD17B10 or ACADVL or HADHA or ACADL or ACADM or ECHS1 or HADHB or HADH or ACAA2 or ACAD9

59. (arm) (arm_HMR_3433)
   10,13,16,19-docosatetraenoyl-CoA + 10 CoA + 6 FAD + 10 H2O + 10 NAD+ => pmet_HMR_3433  (mitochondria)
   Genes: ACAA1 or HSD17B10 or ACADVL or HADHA or ACADL or ACADM or ECHS1 or HADHB or HADH or ACAA2 or ACAD9